ROS:Sugar in an organism or community that the file does not name
Subsystem of core_model_RS (Subasree514/Flux_Simulations), a genome-scale metabolic model of an organism or community that the file does not name. It holds 6 reactions.

reaction | equation | compartment | EC | gene rule | PMID
RS_42: Arabinitol:oh_rad | Hydroxyl Radical + D-Arabinitol <=> H2O + Radicals from Arabinitol | cytoplasm | - | - | -
RS_43: Arabinose:oh_rad | Hydroxyl Radical + D-Arabinose <=> H2O + Radicals from arabinose | cytoplasm | - | - | -
RS_52: Fructose::oh_rad | FRU + Hydroxyl Radical <=> H2O + Radicals from fructose | cytoplasm | - | - | -
RS_54: Galactose:oh_rad | Hydroxyl Radical + D-Gal <=> H2O + Radicals from galactose | peroxisome | - | - | -
RS_55: Glucose:oh_rad | Glucose + Hydroxyl Radical <=> Radicals from glucose + H2O | nucleus | - | - | -
RS_60_V: Sucrose with Hydroxyl,Vacuolar | Sucrose + Hydroxyl Radical <=> H2O + radicals from sucrose | vacuole | - | - | -